Nucleotide sugar metabolism in Escherichia coli EC1869
Subsystem of AGORA2 Escherichia coli EC1869, a genome-scale metabolic model of Escherichia coli EC1869, version 2.01. It holds 6 reactions and 10 genes.

1. GTP:alpha-D-glucose-1-phosphate guanylyltransferase (AGPGT)
   D-Glucose 1-phosphate + GTP + H+ -> GDP-glucose + Diphosphate  (cytosol)
   Genes: ECEC1869_RS19895 or WP_000011613.1

2. CDP-3,6-dideoxy-D-glucose 2-epimerase (DDOGE)
   CDP-3,6-dideoxy-D-glucose <-> CDP-3,6-dideoxy-D-mannose  (cytosol)
   Genes: ECEC1869_RS02875

3. ADP:glucose-1-phosphate adenylyltransferase (G1PAT)
   ADP + D-Glucose 1-phosphate + H+ <-> ADP alpha-D-glucoside(2-) + phosphate  (cytosol)
   Genes: WP_001090366.1

4. Glucose-1-Phosphate Thymidylyltransferase (G1PTT), EC 2.7.7.24
   dTTP + D-Glucose 1-phosphate + H+ -> dTDP-glucose(2-) + Diphosphate  (cytosol)
   Genes: ECEC1869_RS02860 or WP_000676061.1

5. DTDPglucose 4, 6-Dehydratase (TDPGDH), EC 4.2.1.46
   dTDP-glucose(2-) -> dTDP-4-dehydro-6-deoxy-alpha-D-glucose(2-) + H2O  (cytosol)
   Genes: ECEC1869_RS02865 or WP_001226597.1

6. ATP:D-ribose-5-phosphate 1-phosphotransferase (R5PPT)
   ATP + alpha-D-Ribose 5-phosphate <-> ADP + H+ + D-Ribose 1,5-bisphosphate  (cytosol)
   Genes: ECEC1869_RS16945 or WP_000068079.1